A KEGG organism pathway
Organism: Marinobacterium sediminicola (Prokaryotes > Bacteria > other Gammaproteobacteria > Marinobacterium)
Derived from the reference map by orthology, which does not show that the pathway is active here.

## Reaction sequence 1
1) Acetyl-[acyl-carrier protein] + Malonyl-[acyl-carrier protein] => Acetoacetyl-[acp]. Acetyl-[acyl-carrier protein] + Malonyl-[acyl-carrier protein] <=> Acetoacetyl-[acp] + CO2 + Acyl-carrier protein (R04355, EC 2.3.1.179, 2.3.1.41). Catalysed by 3-oxoacyl-[acyl-carrier-protein] synthase I: fabB (LN244_15095); 3-oxoacyl-[acyl-carrier-protein] synthase II: fabF (LN244_08220).
2) Acetoacetyl-[acp] => (3R)-3-Hydroxybutanoyl-[acyl-carrier protein]. (3R)-3-Hydroxybutanoyl-[acyl-carrier protein] + NADP+ <=> Acetoacetyl-[acp] + NADPH + H+ (R04533, EC 1.1.1.100). Catalysed by 3-oxoacyl-[acyl-carrier protein] reductase: fabG (LN244_01175), LN244_05170, fabG (LN244_08230), LN244_11525, LN244_13255.
3) (3R)-3-Hydroxybutanoyl-[acyl-carrier protein] => But-2-enoyl-[acyl-carrier protein]. (3R)-3-Hydroxybutanoyl-[acyl-carrier protein] <=> But-2-enoyl-[acyl-carrier protein] + H2O (R04428, EC 4.2.1.59). Catalysed by 3-hydroxyacyl-[acyl-carrier protein] dehydratase / trans-2-decenoyl-[acyl-carrier protein] isomerase: fabA (LN244_15090); 3-hydroxyacyl-[acyl-carrier-protein] dehydratase: fabZ (LN244_02405).
4) But-2-enoyl-[acyl-carrier protein] => Butyryl-[acp]. Butyryl-[acp] + NAD+ <=> But-2-enoyl-[acyl-carrier protein] + NADH + H+ (R04429, EC 1.3.1.9). Catalysed by enoyl-[acyl-carrier protein] reductase I: fabI (LN244_14455); enoyl-[acyl-carrier protein] reductase / trans-2-enoyl-CoA reductase (NAD+): LN244_06550. Alternatively: Butyryl-[acp] + NADP+ <=> But-2-enoyl-[acyl-carrier protein] + NADPH + H+ (R04430, EC 1.3.1.10). Catalysed by enoyl-[acyl-carrier protein] reductase I: fabI.
5) Butyryl-[acp] + Malonyl-[acyl-carrier protein] => 3-Oxohexanoyl-[acp]. Butyryl-[acp] + Malonyl-[acyl-carrier protein] <=> 3-Oxohexanoyl-[acp] + CO2 + Acyl-carrier protein (R04952, EC 2.3.1.179, 2.3.1.41). Catalysed by 3-oxoacyl-[acyl-carrier-protein] synthase I: fabB; 3-oxoacyl-[acyl-carrier-protein] synthase II: fabF.
6) 3-Oxohexanoyl-[acp] => (3R)-3-Hydroxyhexanoyl-[acyl-carrier protein]. (3R)-3-Hydroxyhexanoyl-[acyl-carrier protein] + NADP+ <=> 3-Oxohexanoyl-[acp] + NADPH + H+ (R04953, EC 1.1.1.100). Catalysed by 3-oxoacyl-[acyl-carrier protein] reductase: fabG, LN244_05170, LN244_11525, LN244_13255.
7) (3R)-3-Hydroxyhexanoyl-[acyl-carrier protein] => trans-Hex-2-enoyl-[acp]. (3R)-3-Hydroxyhexanoyl-[acyl-carrier protein] <=> trans-Hex-2-enoyl-[acp] + H2O (R04954, EC 4.2.1.59). Catalysed by 3-hydroxyacyl-[acyl-carrier protein] dehydratase / trans-2-decenoyl-[acyl-carrier protein] isomerase: fabA; 3-hydroxyacyl-[acyl-carrier-protein] dehydratase: fabZ.
8) trans-Hex-2-enoyl-[acp] => Hexanoyl-[acp]. Hexanoyl-[acp] + NAD+ <=> trans-Hex-2-enoyl-[acp] + NADH + H+ (R04955, EC 1.3.1.9). Catalysed by enoyl-[acyl-carrier protein] reductase I: fabI; enoyl-[acyl-carrier protein] reductase / trans-2-enoyl-CoA reductase (NAD+): LN244_06550. Alternatively: Hexanoyl-[acp] + NADP+ <=> trans-Hex-2-enoyl-[acp] + NADPH + H+ (R04956, EC 1.3.1.10). Catalysed by enoyl-[acyl-carrier protein] reductase I: fabI.
9) Hexanoyl-[acp] + Malonyl-[acyl-carrier protein] => 3-Oxooctanoyl-[acp]. Hexanoyl-[acp] + Malonyl-[acyl-carrier protein] <=> 3-Oxooctanoyl-[acp] + CO2 + Acyl-carrier protein (R04957, EC 2.3.1.179, 2.3.1.41). Catalysed by 3-oxoacyl-[acyl-carrier-protein] synthase I: fabB; 3-oxoacyl-[acyl-carrier-protein] synthase II: fabF.
10) 3-Oxooctanoyl-[acp] => (3R)-3-Hydroxyoctanoyl-[acyl-carrier protein]. (3R)-3-Hydroxyoctanoyl-[acyl-carrier protein] + NADP+ <=> 3-Oxooctanoyl-[acp] + NADPH + H+ (R04536, EC 1.1.1.100). Catalysed by 3-oxoacyl-[acyl-carrier protein] reductase: fabG, LN244_05170, LN244_11525, LN244_13255.
11) (3R)-3-Hydroxyoctanoyl-[acyl-carrier protein] => trans-Oct-2-enoyl-[acp]. (3R)-3-Hydroxyoctanoyl-[acyl-carrier protein] <=> trans-Oct-2-enoyl-[acp] + H2O (R04537, EC 4.2.1.59). Catalysed by 3-hydroxyacyl-[acyl-carrier protein] dehydratase / trans-2-decenoyl-[acyl-carrier protein] isomerase: fabA; 3-hydroxyacyl-[acyl-carrier-protein] dehydratase: fabZ.
12) trans-Oct-2-enoyl-[acp] => Octanoyl-[acp]. Octanoyl-[acp] + NAD+ <=> trans-Oct-2-enoyl-[acp] + NADH + H+ (R04958, EC 1.3.1.9). Catalysed by enoyl-[acyl-carrier protein] reductase I: fabI; enoyl-[acyl-carrier protein] reductase / trans-2-enoyl-CoA reductase (NAD+): LN244_06550. Alternatively: Octanoyl-[acp] + NADP+ <=> trans-Oct-2-enoyl-[acp] + NADPH + H+ (R04959, EC 1.3.1.10). Catalysed by enoyl-[acyl-carrier protein] reductase I: fabI.
13) Octanoyl-[acp] + Malonyl-[acyl-carrier protein] => 3-Oxodecanoyl-[acp]. Octanoyl-[acp] + Malonyl-[acyl-carrier protein] <=> 3-Oxodecanoyl-[acp] + CO2 + Acyl-carrier protein (R04960, EC 2.3.1.179, 2.3.1.41). Catalysed by 3-oxoacyl-[acyl-carrier-protein] synthase I: fabB; 3-oxoacyl-[acyl-carrier-protein] synthase II: fabF.
14) 3-Oxodecanoyl-[acp] => (3R)-3-Hydroxydecanoyl-[acyl-carrier protein]. (3R)-3-Hydroxydecanoyl-[acyl-carrier protein] + NADP+ <=> 3-Oxodecanoyl-[acp] + NADPH (R04534, EC 1.1.1.100). Catalysed by 3-oxoacyl-[acyl-carrier protein] reductase: fabG, LN244_05170, LN244_11525, LN244_13255.
15) (3R)-3-Hydroxydecanoyl-[acyl-carrier protein] => trans-Dec-2-enoyl-[acp]. (3R)-3-Hydroxydecanoyl-[acyl-carrier protein] <=> trans-Dec-2-enoyl-[acp] + H2O (R04535, EC 4.2.1.59). Catalysed by 3-hydroxyacyl-[acyl-carrier protein] dehydratase / trans-2-decenoyl-[acyl-carrier protein] isomerase: fabA; 3-hydroxyacyl-[acyl-carrier-protein] dehydratase: fabZ.
16) trans-Dec-2-enoyl-[acp] => Decanoyl-[acp]. Decanoyl-[acp] + NAD+ <=> trans-Dec-2-enoyl-[acp] + NADH + H+ (R04961, EC 1.3.1.9). Catalysed by enoyl-[acyl-carrier protein] reductase I: fabI; enoyl-[acyl-carrier protein] reductase / trans-2-enoyl-CoA reductase (NAD+): LN244_06550. Alternatively: Decanoyl-[acp] + NADP+ <=> trans-Dec-2-enoyl-[acp] + NADPH + H+ (R04962, EC 1.3.1.10). Catalysed by enoyl-[acyl-carrier protein] reductase I: fabI.
17) Decanoyl-[acp] + Malonyl-[acyl-carrier protein] => 3-Oxododecanoyl-[acp]. Decanoyl-[acp] + Malonyl-[acyl-carrier protein] <=> 3-Oxododecanoyl-[acp] + CO2 + Acyl-carrier protein (R04963, EC 2.3.1.179, 2.3.1.41). Catalysed by 3-oxoacyl-[acyl-carrier-protein] synthase I: fabB; 3-oxoacyl-[acyl-carrier-protein] synthase II: fabF.
18) 3-Oxododecanoyl-[acp] => (3R)-3-Hydroxydodecanoyl-[acyl-carrier protein]. (3R)-3-Hydroxydodecanoyl-[acyl-carrier protein] + NADP+ <=> 3-Oxododecanoyl-[acp] + NADPH + H+ (R04964, EC 1.1.1.100). Catalysed by 3-oxoacyl-[acyl-carrier protein] reductase: fabG, LN244_05170, LN244_11525, LN244_13255.
19) (3R)-3-Hydroxydodecanoyl-[acyl-carrier protein] => trans-Dodec-2-enoyl-[acp]. (3R)-3-Hydroxydodecanoyl-[acyl-carrier protein] <=> trans-Dodec-2-enoyl-[acp] + H2O (R04965, EC 4.2.1.59). Catalysed by 3-hydroxyacyl-[acyl-carrier protein] dehydratase / trans-2-decenoyl-[acyl-carrier protein] isomerase: fabA; 3-hydroxyacyl-[acyl-carrier-protein] dehydratase: fabZ.
20) trans-Dodec-2-enoyl-[acp] => Dodecanoyl-[acyl-carrier protein]. Dodecanoyl-[acyl-carrier protein] + NAD+ <=> trans-Dodec-2-enoyl-[acp] + NADH + H+ (R04724, EC 1.3.1.9). Catalysed by enoyl-[acyl-carrier protein] reductase I: fabI; enoyl-[acyl-carrier protein] reductase / trans-2-enoyl-CoA reductase (NAD+): LN244_06550. Alternatively: Dodecanoyl-[acyl-carrier protein] + NADP+ <=> trans-Dodec-2-enoyl-[acp] + NADPH + H+ (R04725, EC 1.3.1.10). Catalysed by enoyl-[acyl-carrier protein] reductase I: fabI.
21) Dodecanoyl-[acyl-carrier protein] + Malonyl-[acyl-carrier protein] => 3-Oxotetradecanoyl-[acp]. Dodecanoyl-[acyl-carrier protein] + Malonyl-[acyl-carrier protein] <=> 3-Oxotetradecanoyl-[acp] + CO2 + Acyl-carrier protein (R04726, EC 2.3.1.179, 2.3.1.41). Catalysed by 3-oxoacyl-[acyl-carrier-protein] synthase I: fabB; 3-oxoacyl-[acyl-carrier-protein] synthase II: fabF.
22) 3-Oxotetradecanoyl-[acp] => (3R)-3-Hydroxytetradecanoyl-[acyl-carrier protein]. (3R)-3-Hydroxytetradecanoyl-[acyl-carrier protein] + NADP+ <=> 3-Oxotetradecanoyl-[acp] + NADPH + H+ (R04566, EC 1.1.1.100). Catalysed by 3-oxoacyl-[acyl-carrier protein] reductase: fabG, LN244_05170, LN244_11525, LN244_13255.
23) (3R)-3-Hydroxytetradecanoyl-[acyl-carrier protein] => trans-Tetradec-2-enoyl-[acp]. (3R)-3-Hydroxytetradecanoyl-[acyl-carrier protein] <=> trans-Tetradec-2-enoyl-[acp] + H2O (R04568, EC 4.2.1.59). Catalysed by 3-hydroxyacyl-[acyl-carrier protein] dehydratase / trans-2-decenoyl-[acyl-carrier protein] isomerase: fabA; 3-hydroxyacyl-[acyl-carrier-protein] dehydratase: fabZ.
24) trans-Tetradec-2-enoyl-[acp] => Tetradecanoyl-[acp]. Tetradecanoyl-[acp] + NAD+ <=> trans-Tetradec-2-enoyl-[acp] + NADH + H+ (R04966, EC 1.3.1.9). Catalysed by enoyl-[acyl-carrier protein] reductase I: fabI; enoyl-[acyl-carrier protein] reductase / trans-2-enoyl-CoA reductase (NAD+): LN244_06550. Alternatively: Tetradecanoyl-[acp] + NADP+ <=> trans-Tetradec-2-enoyl-[acp] + NADPH + H+ (R04967, EC 1.3.1.10). Catalysed by enoyl-[acyl-carrier protein] reductase I: fabI.
25) Tetradecanoyl-[acp] + Malonyl-[acyl-carrier protein] => 3-Oxohexadecanoyl-[acp]. Tetradecanoyl-[acp] + Malonyl-[acyl-carrier protein] <=> 3-Oxohexadecanoyl-[acp] + CO2 + Acyl-carrier protein (R04968, EC 2.3.1.179, 2.3.1.41). Catalysed by 3-oxoacyl-[acyl-carrier-protein] synthase I: fabB; 3-oxoacyl-[acyl-carrier-protein] synthase II: fabF.
26) 3-Oxohexadecanoyl-[acp] => (3R)-3-Hydroxypalmitoyl-[acyl-carrier protein]. (3R)-3-Hydroxypalmitoyl-[acyl-carrier protein] + NADP+ <=> 3-Oxohexadecanoyl-[acp] + NADPH + H+ (R04543, EC 1.1.1.100). Catalysed by 3-oxoacyl-[acyl-carrier protein] reductase: fabG, LN244_05170, LN244_11525, LN244_13255.
27) (3R)-3-Hydroxypalmitoyl-[acyl-carrier protein] => trans-Hexadec-2-enoyl-[acp]. (3R)-3-Hydroxypalmitoyl-[acyl-carrier protein] <=> trans-Hexadec-2-enoyl-[acp] + H2O (R04544, EC 4.2.1.59). Catalysed by 3-hydroxyacyl-[acyl-carrier protein] dehydratase / trans-2-decenoyl-[acyl-carrier protein] isomerase: fabA; 3-hydroxyacyl-[acyl-carrier-protein] dehydratase: fabZ.
28) trans-Hexadec-2-enoyl-[acp] => Hexadecanoyl-[acp]. Hexadecanoyl-[acp] + NAD+ <=> trans-Hexadec-2-enoyl-[acp] + NADH + H+ (R04969, EC 1.3.1.9). Catalysed by enoyl-[acyl-carrier protein] reductase I: fabI; enoyl-[acyl-carrier protein] reductase / trans-2-enoyl-CoA reductase (NAD+): LN244_06550. Alternatively: Hexadecanoyl-[acp] + NADP+ <=> trans-Hexadec-2-enoyl-[acp] + NADPH + H+ (R04970, EC 1.3.1.10). Catalysed by enoyl-[acyl-carrier protein] reductase I: fabI.

## Reaction sequence 2 (genes listed for only part of it)
1) Palmitoyl-CoA => trans-Hexadec-2-enoyl-CoA. Palmitoyl-CoA + FAD <=> trans-Hexadec-2-enoyl-CoA + FADH2 (R01279, EC 1.3.8.8). Catalysed by long-chain-acyl-CoA dehydrogenase: LN244_10260.
2) trans-Hexadec-2-enoyl-CoA <=> (S)-3-Hydroxyhexadecanoyl-CoA. (S)-3-Hydroxyhexadecanoyl-CoA <=> trans-Hexadec-2-enoyl-CoA + H2O (R04738, EC 4.2.1.17). Catalysed by enoyl-CoA hydratase: LN244_05000, LN244_08285; 3-hydroxyacyl-CoA dehydrogenase / enoyl-CoA hydratase / 3-hydroxybutyryl-CoA epimerase / enoyl-CoA isomerase: fadB (LN244_07680).
3) (S)-3-Hydroxyhexadecanoyl-CoA <=> 3-Oxopalmitoyl-CoA. (S)-3-Hydroxyhexadecanoyl-CoA + NAD+ <=> 3-Oxopalmitoyl-CoA + NADH + H+ (R04737, EC 1.1.1.35). Catalysed by 3-hydroxyacyl-CoA dehydrogenase / enoyl-CoA hydratase / 3-hydroxybutyryl-CoA epimerase / enoyl-CoA isomerase: fadB.
4) 3-Oxopalmitoyl-CoA <=> Tetradecanoyl-CoA + Acetyl-CoA. Tetradecanoyl-CoA + Acetyl-CoA <=> CoA + 3-Oxopalmitoyl-CoA (R03991, EC 2.3.1.16). Catalysed by acetyl-CoA acyltransferase: LN244_05160, LN244_05180, fadA (LN244_07675).
5) Tetradecanoyl-CoA => trans-Tetradec-2-enoyl-CoA. Tetradecanoyl-CoA + FAD <=> trans-Tetradec-2-enoyl-CoA + FADH2 (R03990, EC 1.3.8.8). Catalysed by long-chain-acyl-CoA dehydrogenase: LN244_10260.
6) trans-Tetradec-2-enoyl-CoA <=> (S)-3-Hydroxytetradecanoyl-CoA. (S)-3-Hydroxytetradecanoyl-CoA <=> trans-Tetradec-2-enoyl-CoA + H2O (R04740, EC 4.2.1.17). Catalysed by enoyl-CoA hydratase: LN244_05000, LN244_08285; 3-hydroxyacyl-CoA dehydrogenase / enoyl-CoA hydratase / 3-hydroxybutyryl-CoA epimerase / enoyl-CoA isomerase: fadB.
7) (S)-3-Hydroxytetradecanoyl-CoA <=> 3-Oxotetradecanoyl-CoA. (S)-3-Hydroxytetradecanoyl-CoA + NAD+ <=> 3-Oxotetradecanoyl-CoA + NADH (R04739, EC 1.1.1.35). Catalysed by 3-hydroxyacyl-CoA dehydrogenase / enoyl-CoA hydratase / 3-hydroxybutyryl-CoA epimerase / enoyl-CoA isomerase: fadB.
8) 3-Oxotetradecanoyl-CoA <=> Lauroyl-CoA + Acetyl-CoA. Lauroyl-CoA + Acetyl-CoA <=> CoA + 3-Oxotetradecanoyl-CoA (R03858, EC 2.3.1.16). Catalysed by acetyl-CoA acyltransferase: LN244_05160, LN244_05180, fadA.
9) Lauroyl-CoA => 2-trans-Dodecenoyl-CoA. Lauroyl-CoA + FAD <=> 2-trans-Dodecenoyl-CoA + FADH2 (R03857, EC 1.3.8.8). Catalysed by long-chain-acyl-CoA dehydrogenase: LN244_10260.
10) 2-trans-Dodecenoyl-CoA <=> (S)-3-Hydroxydodecanoyl-CoA. (S)-3-Hydroxydodecanoyl-CoA <=> 2-trans-Dodecenoyl-CoA + H2O (R04170, EC 4.2.1.17). Catalysed by enoyl-CoA hydratase: LN244_05000, LN244_08285; 3-hydroxyacyl-CoA dehydrogenase / enoyl-CoA hydratase / 3-hydroxybutyryl-CoA epimerase / enoyl-CoA isomerase: fadB.
11) (S)-3-Hydroxydodecanoyl-CoA <=> 3-Oxododecanoyl-CoA. (S)-3-Hydroxydodecanoyl-CoA + NAD+ <=> 3-Oxododecanoyl-CoA + NADH + H+ (R04741, EC 1.1.1.35). Catalysed by 3-hydroxyacyl-CoA dehydrogenase / enoyl-CoA hydratase / 3-hydroxybutyryl-CoA epimerase / enoyl-CoA isomerase: fadB.
12) 3-Oxododecanoyl-CoA <=> Decanoyl-CoA + Acetyl-CoA. Decanoyl-CoA + Acetyl-CoA <=> CoA + 3-Oxododecanoyl-CoA (R04742, EC 2.3.1.16). Catalysed by acetyl-CoA acyltransferase: LN244_05160, LN244_05180, fadA.
13) Decanoyl-CoA => trans-Dec-2-enoyl-CoA. Decanoyl-CoA + FAD <=> trans-Dec-2-enoyl-CoA + FADH2 (R04754, EC 1.3.8.8). Catalysed by long-chain-acyl-CoA dehydrogenase: LN244_10260.
14) trans-Dec-2-enoyl-CoA <=> (S)-Hydroxydecanoyl-CoA. (S)-Hydroxydecanoyl-CoA <=> trans-Dec-2-enoyl-CoA + H2O (R04744, EC 4.2.1.17). Catalysed by enoyl-CoA hydratase: LN244_05000, LN244_08285; 3-hydroxyacyl-CoA dehydrogenase / enoyl-CoA hydratase / 3-hydroxybutyryl-CoA epimerase / enoyl-CoA isomerase: fadB.
15) (S)-Hydroxydecanoyl-CoA <=> 3-Oxodecanoyl-CoA. Reaction R04743. No gene is listed for this step.
16) 3-Oxodecanoyl-CoA <=> Octanoyl-CoA + Acetyl-CoA. Octanoyl-CoA + Acetyl-CoA <=> CoA + 3-Oxodecanoyl-CoA (R03778, EC 2.3.1.16). Catalysed by acetyl-CoA acyltransferase: LN244_05160, LN244_05180, fadA.
17) Octanoyl-CoA => trans-Oct-2-enoyl-CoA. Octanoyl-CoA + FAD <=> trans-Oct-2-enoyl-CoA + FADH2 (R03777, EC 1.3.8.8). Catalysed by long-chain-acyl-CoA dehydrogenase: LN244_10260.
18) trans-Oct-2-enoyl-CoA <=> (S)-3-Hydroxyoctanoyl-CoA. (S)-3-Hydroxyoctanoyl-CoA <=> trans-Oct-2-enoyl-CoA + H2O (R04746, EC 4.2.1.17). Catalysed by enoyl-CoA hydratase: LN244_05000, LN244_08285; 3-hydroxyacyl-CoA dehydrogenase / enoyl-CoA hydratase / 3-hydroxybutyryl-CoA epimerase / enoyl-CoA isomerase: fadB.
19) (S)-3-Hydroxyoctanoyl-CoA <=> 3-Oxooctanoyl-CoA. (S)-3-Hydroxyoctanoyl-CoA + NAD+ <=> 3-Oxooctanoyl-CoA + NADH + H+ (R04745, EC 1.1.1.35). Catalysed by 3-hydroxyacyl-CoA dehydrogenase / enoyl-CoA hydratase / 3-hydroxybutyryl-CoA epimerase / enoyl-CoA isomerase: fadB.
20) 3-Oxooctanoyl-CoA <=> Hexanoyl-CoA + Acetyl-CoA. Hexanoyl-CoA + Acetyl-CoA <=> CoA + 3-Oxooctanoyl-CoA (R04747, EC 2.3.1.16). Catalysed by acetyl-CoA acyltransferase: LN244_05160, LN244_05180, fadA.
21) Hexanoyl-CoA => trans-Hex-2-enoyl-CoA. Hexanoyl-CoA + FAD <=> trans-Hex-2-enoyl-CoA + FADH2 (R04751, EC 1.3.8.8). Catalysed by long-chain-acyl-CoA dehydrogenase: LN244_10260.
22) trans-Hex-2-enoyl-CoA <=> (S)-Hydroxyhexanoyl-CoA. (S)-Hydroxyhexanoyl-CoA <=> trans-Hex-2-enoyl-CoA + H2O (R04749, EC 4.2.1.17). Catalysed by enoyl-CoA hydratase: LN244_05000, LN244_08285; 3-hydroxyacyl-CoA dehydrogenase / enoyl-CoA hydratase / 3-hydroxybutyryl-CoA epimerase / enoyl-CoA isomerase: fadB.
23) (S)-Hydroxyhexanoyl-CoA <=> 3-Oxohexanoyl-CoA. (S)-Hydroxyhexanoyl-CoA + NAD+ <=> 3-Oxohexanoyl-CoA + NADH + H+ (R04748, EC 1.1.1.35). Catalysed by 3-hydroxyacyl-CoA dehydrogenase / enoyl-CoA hydratase / 3-hydroxybutyryl-CoA epimerase / enoyl-CoA isomerase: fadB.
24) 3-Oxohexanoyl-CoA <=> Butanoyl-CoA + Acetyl-CoA. Acetyl-CoA + Butanoyl-CoA <=> CoA + 3-Oxohexanoyl-CoA (R01177, EC 2.3.1.16, 2.3.1.9). Catalysed by acetyl-CoA C-acetyltransferase: LN244_05160, LN244_05180, LN244_10255, LN244_12310, LN244_14600; acetyl-CoA acyltransferase: LN244_05160, LN244_05180, fadA.
25) Butanoyl-CoA <=> Crotonoyl-CoA. Reaction R01175. No gene is listed for this step.
26) Crotonoyl-CoA <=> (S)-3-Hydroxybutanoyl-CoA. (S)-3-Hydroxybutanoyl-CoA <=> Crotonoyl-CoA + H2O (R03026, EC 4.2.1.17). Catalysed by enoyl-CoA hydratase: LN244_05000, LN244_08285; 3-hydroxyacyl-CoA dehydrogenase / enoyl-CoA hydratase / 3-hydroxybutyryl-CoA epimerase / enoyl-CoA isomerase: fadB.
27) (S)-3-Hydroxybutanoyl-CoA <=> Acetoacetyl-CoA. (S)-3-Hydroxybutanoyl-CoA + NAD+ <=> Acetoacetyl-CoA + NADH + H+ (R01975, EC 1.1.1.35). Catalysed by 3-hydroxyacyl-CoA dehydrogenase / enoyl-CoA hydratase / 3-hydroxybutyryl-CoA epimerase / enoyl-CoA isomerase: fadB.
28) Acetoacetyl-CoA <=> Acetyl-CoA. 2 Acetyl-CoA <=> CoA + Acetoacetyl-CoA (R00238, EC 2.3.1.16, 2.3.1.9). Catalysed by acetyl-CoA C-acetyltransferase: LN244_05160, LN244_05180, LN244_10255, LN244_12310, LN244_14600; acetyl-CoA acyltransferase: LN244_05160, LN244_05180, fadA.

## Reaction sequence 3 (genes listed for only part of it)
1) Acetyl-CoA => Malonyl-CoA. ATP + Acetyl-CoA + HCO3- <=> ADP + Orthophosphate + Malonyl-CoA (R00742, EC 6.4.1.2). Catalysed by acetyl-CoA carboxylase, biotin carboxylase subunit: accC (LN244_03815); acetyl-CoA carboxylase carboxyl transferase subunit alpha: accA (LN244_02430); acetyl-CoA carboxylase carboxyl transferase subunit beta: accD (LN244_07425); acetyl-CoA carboxylase biotin carboxyl carrier protein: accB (LN244_03820).
2) Malonyl-CoA => Malonyl-[acyl-carrier protein]. Malonyl-CoA + Acyl-carrier protein <=> CoA + Malonyl-[acyl-carrier protein] (R01626, EC 2.3.1.39). Catalysed by [acyl-carrier-protein] S-malonyltransferase: fabD (LN244_08235).
3) From the substrate of step 1: Acetyl-CoA => Acetyl-[acyl-carrier protein]. Reaction R01624. No gene is listed for this step.
4) Acetyl-[acyl-carrier protein] + Malonyl-[acyl-carrier protein] => Acetoacetyl-[acp]. Reaction R04355 (fabB, fabF), as in step 1 of reaction sequence 1.
* Alternative to steps 3-4: Acetyl-CoA + Malonyl-[acyl-carrier protein] => Acetoacetyl-[acp]. Acetyl-CoA + Malonyl-[acyl-carrier protein] <=> Acetoacetyl-[acp] + CoA + CO2 (R10707, EC 2.3.1.180). Catalysed by acetoacetyl-[acyl-carrier protein] synthase: LN244_02310.

## Further reactions
* Hexadecanoic acid => Palmitoyl-CoA. ATP + Hexadecanoic acid + CoA <=> AMP + Palmitoyl-CoA + Diphosphate (R01280, EC 6.2.1.3). Catalysed by long-chain-fatty-acid---CoA ligase: LN244_07695, LN244_09325.
* Hexadecanoyl-[acp] => 3-Oxostearoyl-[acp]. Hexadecanoyl-[acp] + Malonyl-[acyl-carrier protein] <=> 3-Oxostearoyl-[acp] + Acyl-carrier protein + CO2 (R07762, EC 2.3.1.179, 2.3.1.41). Catalysed by 3-oxoacyl-[acyl-carrier-protein] synthase I: fabB; 3-oxoacyl-[acyl-carrier-protein] synthase II: fabF.
* 3-Oxostearoyl-[acp] => (3R)-3-Hydroxyoctadecanoyl-[acyl-carrier protein]. 3-Oxostearoyl-[acp] + NADPH + H+ <=> (3R)-3-Hydroxyoctadecanoyl-[acyl-carrier protein] + NADP+ (R07763, EC 1.1.1.100). Catalysed by 3-oxoacyl-[acyl-carrier protein] reductase: fabG, LN244_05170, LN244_11525, LN244_13255.
* (3R)-3-Hydroxyoctadecanoyl-[acyl-carrier protein] => (2E)-Octadecenoyl-[acp]. (3R)-3-Hydroxyoctadecanoyl-[acyl-carrier protein] <=> (2E)-Octadecenoyl-[acp] + H2O (R07764, EC 2.3.1.-, 4.2.1.-). Catalysed by 3-hydroxyacyl-[acyl-carrier-protein] dehydratase: fabZ.
* (2E)-Octadecenoyl-[acp] => Octadecanoyl-[acyl-carrier protein]. (2E)-Octadecenoyl-[acp] + NADH + H+ <=> Octadecanoyl-[acyl-carrier protein] + NAD+ (R07765, EC 1.3.1.9). Catalysed by enoyl-[acyl-carrier protein] reductase I: fabI.

The pathway described above: Fatty acid metabolism - Marinobacterium sediminicola
KEGG pathway msec01212
Class: Pathway map

## Modules complete in this genome
* beta-Oxidation, acyl-CoA synthesis (M00086)
* Fatty acid biosynthesis, initiation (M00082)
* Fatty acid biosynthesis, elongation (M00083)
* beta-Oxidation (M00087)
